# Aminobenzoate degradation - Burkholderiales bacterium GJ-E10
KEGG pathway bbag00627
Organism: Burkholderiales bacterium GJ-E10 (Prokaryotes > Bacteria > Betaproteobacteria > unclassified Burkholderiales)
Derived from the reference map by orthology, which does not show that the pathway is active here.
Only part of this genome's gene assignments is listed here.
Class: Metabolism > Xenobiotics biodegradation and metabolism

Reactions
Phenol => 4-Hydroxybenzoate. 4-Hydroxybenzoate <=> Phenol + CO2 (R01238, EC 4.1.1.61). Catalysed by flavin prenyltransferase: E1O_02790.
Links 4-Nitrobenzoate and 4-Hydroxylaminobenzoate. 4-Nitrobenzoate + 2 NADPH + 2 H+ <=> 4-Hydroxylaminobenzoate + 2 NADP+ + H2O (R13557, EC 1.7.1.-). Catalysed by 4-nitrobenzoate reductase: E1O_16130.
